A KEGG organism pathway
Organism: Entomoplasma freundtii (Prokaryotes > Bacteria > Mycoplasmatota > Entomoplasma)
The steps and any description are KEGG's general ones. This genome's genes are matched to them by orthology.

[Reactions]
Glycine <=> L-Serine. 5,10-Methylenetetrahydrofolate + Glycine + H2O <=> Tetrahydrofolate + L-Serine (R00945, EC 2.1.2.1). Catalysed by glycine hydroxymethyltransferase: glyA (EFREU_v1c06570).
Glycine <=> Ammonia. Glycine + Tetrahydrofolate + NAD+ <=> 5,10-Methylenetetrahydrofolate + Ammonia + CO2 + NADH + H+ (R01221, EC 1.4.1.27). Catalysed by dihydrolipoyl dehydrogenase: pdhD (EFREU_v1c02040).
5-Amino-6-(5'-phospho-D-ribitylamino)uracil <=> 5-Amino-6-(1-D-ribitylamino)uracil. 5-Amino-6-(5'-phospho-D-ribitylamino)uracil + H2O <=> 5-Amino-6-(1-D-ribitylamino)uracil + Orthophosphate (R07280, EC 3.1.3.104). Catalysed by 5-amino-6-(5-phospho-D-ribitylamino)uracil phosphatase: yitU (EFREU_v1c01180).
Riboflavin <=> FMN. ATP + Riboflavin <=> ADP + FMN (R00549, EC 2.7.1.26). Catalysed by riboflavin kinase / FMN adenylyltransferase: ribC_ribF (EFREU_v1c03200), ribC (EFREU_v1c04490).
FMN <=> FAD. ATP + FMN <=> Diphosphate + FAD (R00161, EC 2.7.7.2). Catalysed by riboflavin kinase / FMN adenylyltransferase: ribC_ribF, ribC.
D-Fructose 6-phosphate <=> D-Mannose 6-phosphate. D-Mannose 6-phosphate <=> D-Fructose 6-phosphate (R00772, EC 5.3.1.8). Catalysed by mannose-6-phosphate isomerase: manA (EFREU_v1c02120).
Anthraniloyl-CoA <=> 2-Methylquinolin-4-ol. Anthraniloyl-CoA + 2 Malonyl-CoA <=> 2-Methylquinolin-4-ol + 3 CO2 + 3 CoA (R12049, EC 2.3.1.-). Catalysed by acyl carrier protein: EFREU_v1c05870.
L-Methionine <=> S-Adenosyl-L-methionine. Orthophosphate + Diphosphate + S-Adenosyl-L-methionine <=> ATP + L-Methionine + H2O (R00177, EC 2.5.1.6). Catalysed by S-adenosylmethionine synthetase: metK (EFREU_v1c02140).
Carbamoyl phosphate <=> L-Citrulline. Carbamoyl phosphate + L-Ornithine <=> Orthophosphate + L-Citrulline (R01398, EC 2.1.3.3). Catalysed by ornithine carbamoyltransferase: arcB (EFREU_v1c00540).
Pyruvate <=> Phosphoenolpyruvate. ATP + Pyruvate <=> ADP + Phosphoenolpyruvate (R00200, EC 2.7.1.40). Catalysed by pyruvate kinase: pyk (EFREU_v1c01870).
Pyruvate <=> Acetyl-CoA. Pyruvate + CoA + NAD+ <=> Acetyl-CoA + CO2 + NADH + H+ (R00209, EC 1.2.1.104). Catalysed by pyruvate dehydrogenase E1 component subunit alpha: pdhA (EFREU_v1c02070); pyruvate dehydrogenase E1 component subunit beta: pdhB (EFREU_v1c02060); dihydrolipoyl dehydrogenase: pdhD; pyruvate dehydrogenase E2 component (dihydrolipoyllysine-residue acetyltransferase): pdhC (EFREU_v1c02050).
2-Oxoglutarate <=> Succinyl-CoA. 2-Oxoglutarate + CoA + NAD+ <=> Succinyl-CoA + CO2 + NADH + H+ (R08549, EC 1.2.1.105). Catalysed by dihydrolipoyl dehydrogenase: pdhD.
3-Phospho-D-glycerate <=> 3-Phospho-D-glyceroyl phosphate. ATP + 3-Phospho-D-glycerate <=> ADP + 3-Phospho-D-glyceroyl phosphate (R01512, EC 2.7.2.3). Catalysed by phosphoglycerate kinase: pgk (EFREU_v1c04320).
L-Cystathionine <=> L-Homocysteine. L-Cystathionine + H2O <=> L-Homocysteine + Ammonia + Pyruvate (R01286, EC 4.4.1.13). Catalysed by cysteine-S-conjugate beta-lyase: patB (EFREU_v1c03180), patB (EFREU_v1c03990).
2-Phospho-D-glycerate <=> Phosphoenolpyruvate. 2-Phospho-D-glycerate <=> Phosphoenolpyruvate + H2O (R00658, EC 4.2.1.11). Catalysed by enolase 1/2/3: eno (EFREU_v1c01840).
2-Phospho-D-glycerate <=> 3-Phospho-D-glycerate (R01518, EC 5.4.2.12). Catalysed by 2,3-bisphosphoglycerate-independent phosphoglycerate mutase: gpm (EFREU_v1c01630).
Ammonia <=> Carbamoyl phosphate. ATP + Ammonia + HCO3- <=> ADP + Carbamoyl phosphate + H2O (R00150, EC 2.7.2.2). Catalysed by carbamate kinase: arcC (EFREU_v1c00520).
L-Proline <=> (S)-1-Pyrroline-5-carboxylate. L-Proline + NAD+ <=> (S)-1-Pyrroline-5-carboxylate + NADH + H+ (R01248, EC 1.5.1.2). Catalysed by pyrroline-5-carboxylate reductase: proC (EFREU_v1c06890).
L-Proline <=> (S)-1-Pyrroline-5-carboxylate. L-Proline + NADP+ <=> (S)-1-Pyrroline-5-carboxylate + NADPH + H+ (R01251, EC 1.5.1.2). Catalysed by pyrroline-5-carboxylate reductase: proC.
ATP + Glycerol <=> ADP + sn-Glycerol 3-phosphate (R00847, EC 2.7.1.30). Catalysed by glycerol kinase: glpK (EFREU_v1c00220).
Phosphatidate <=> CDP-diacylglycerol. CTP + Phosphatidate <=> Diphosphate + CDP-diacylglycerol (R01799, EC 2.7.7.41). Catalysed by phosphatidate cytidylyltransferase: cdsA (EFREU_v1c04720).
Phosphatidate <=> 1-Acyl-sn-glycerol 3-phosphate. Phosphatidate + CoA <=> 1-Acyl-sn-glycerol 3-phosphate + Acyl-CoA (R02241, EC 2.3.1.51). Catalysed by 1-acyl-sn-glycerol-3-phosphate acyltransferase: plsC (EFREU_v1c04670).
sn-Glycerol 3-phosphate <=> Glycerone phosphate. sn-Glycerol 3-phosphate + NAD+ <=> Glycerone phosphate + NADH + H+ (R00842, EC 1.1.1.94). Catalysed by glycerol-3-phosphate dehydrogenase (NAD(P)+): gpsA (EFREU_v1c05500).
sn-Glycerol 3-phosphate <=> Glycerone phosphate. sn-Glycerol 3-phosphate + NADP+ <=> Glycerone phosphate + NADPH + H+ (R00844, EC 1.1.1.94). Catalysed by glycerol-3-phosphate dehydrogenase (NAD(P)+): gpsA.
sn-Glycerol 3-phosphate <=> Glycerone phosphate. sn-Glycerol 3-phosphate + FAD <=> Glycerone phosphate + FADH2 (R00848, EC 1.1.5.3). Catalysed by glycerol-3-phosphate dehydrogenase: glpO (EFREU_v1c00210).
sn-Glycerol 3-phosphate <=> 1-Acyl-sn-glycerol 3-phosphate. Acyl phosphate + sn-Glycerol 3-phosphate <=> 1-Acyl-sn-glycerol 3-phosphate + Orthophosphate (R12241, EC 2.3.1.275). Catalysed by acyl phosphate:glycerol-3-phosphate acyltransferase: plsY (EFREU_v1c03230).
D-Ribulose 5-phosphate <=> D-Xylulose 5-phosphate (R01529, EC 5.1.3.1). Catalysed by ribulose-phosphate 3-epimerase: rpe (EFREU_v1c02360).
D-Fructose 6-phosphate <=> D-Fructose 1,6-bisphosphate. ATP + D-Fructose 6-phosphate <=> ADP + D-Fructose 1,6-bisphosphate (R00756, EC 2.7.1.11). Catalysed by 6-phosphofructokinase 1: pfkA (EFREU_v1c01860).
D-Fructose 1,6-bisphosphate <=> Glycerone phosphate + D-Glyceraldehyde 3-phosphate (R01068, EC 4.1.2.13). Catalysed by fructose-bisphosphate aldolase, class II: fbaA (EFREU_v1c00860).
D-Glyceraldehyde 3-phosphate <=> Glycerone phosphate (R01015, EC 5.3.1.1). Catalysed by triosephosphate isomerase (TIM): tpiA (EFREU_v1c01610).
D-Glyceraldehyde 3-phosphate <=> 3-Phospho-D-glyceroyl phosphate. D-Glyceraldehyde 3-phosphate + Orthophosphate + NAD+ <=> 3-Phospho-D-glyceroyl phosphate + NADH + H+ (R01061, EC 1.2.1.12). Catalysed by glyceraldehyde 3-phosphate dehydrogenase (phosphorylating): gap (EFREU_v1c04300).
D-Glyceraldehyde 3-phosphate + D-Fructose 6-phosphate <=> D-Erythrose 4-phosphate + D-Xylulose 5-phosphate. D-Fructose 6-phosphate + D-Glyceraldehyde 3-phosphate <=> D-Erythrose 4-phosphate + D-Xylulose 5-phosphate (R01067, EC 2.2.1.1). Catalysed by transketolase: tkt (EFREU_v1c03260).
D-Glyceraldehyde 3-phosphate + Sedoheptulose 7-phosphate <=> D-Xylulose 5-phosphate + D-Ribose 5-phosphate. Sedoheptulose 7-phosphate + D-Glyceraldehyde 3-phosphate <=> D-Ribose 5-phosphate + D-Xylulose 5-phosphate (R01641, EC 2.2.1.1). Catalysed by transketolase: tkt.
D-Ribose 5-phosphate <=> 5-Phospho-alpha-D-ribose 1-diphosphate. ATP + D-Ribose 5-phosphate <=> AMP + 5-Phospho-alpha-D-ribose 1-diphosphate (R01049, EC 2.7.6.1). Catalysed by ribose-phosphate pyrophosphokinase: prsA (EFREU_v1c00440).
D-Ribose 5-phosphate <=> D-Ribulose 5-phosphate (R01056, EC 5.3.1.6). Catalysed by ribose 5-phosphate isomerase B: rpiB (EFREU_v1c06580).
D-Fructose 6-phosphate <=> D-Fructose 1,6-bisphosphate. D-Fructose 1,6-bisphosphate + H2O <=> D-Fructose 6-phosphate + Orthophosphate (R00762, EC 3.1.3.11). Catalysed by fructose-1,6-bisphosphatase II: glpX (EFREU_v1c05910).
2-Oxoadipate <=> Glutaryl-CoA. 2-Oxoadipate + CoA + NAD+ <=> Glutaryl-CoA + CO2 + NADH + H+ (R01933, EC 1.2.1.-). Catalysed by dihydrolipoyl dehydrogenase: pdhD.
L-Arginine <=> L-Citrulline. L-Arginine + H2O <=> L-Citrulline + Ammonia (R00552, EC 3.5.3.6). Catalysed by arginine deiminase: arcA (EFREU_v1c00550).
Agmatine <=> N-Carbamoylputrescine. Agmatine + H2O <=> N-Carbamoylputrescine + Ammonia (R01416, EC 3.5.3.12). Catalysed by agmatine deiminase: aguA (EFREU_v1c04480).
D-Glucose 1-phosphate <=> alpha-D-Glucose 6-phosphate (R00959, EC 5.4.2.2). Catalysed by phosphoglucomutase: manB (EFREU_v1c04780).
alpha-D-Glucose 6-phosphate <=> beta-D-Glucose 6-phosphate (R02739, EC 5.3.1.9). Catalysed by glucose-6-phosphate isomerase: pgi (EFREU_v1c05070).
alpha-D-Glucose 6-phosphate <=> beta-D-Fructose 6-phosphate (R02740, EC 5.3.1.9). Catalysed by glucose-6-phosphate isomerase: pgi.
alpha-D-Glucose 6-phosphate <=> D-Fructose 6-phosphate (R13199, EC 5.3.1.9). Catalysed by glucose-6-phosphate isomerase: pgi.
D-Glucose 1-phosphate <=> D-Glucose 6-phosphate (R08639, EC 5.4.2.2). Catalysed by phosphoglucomutase: manB.
D-Glucose 6-phosphate <=> D-Fructose 6-phosphate (R00771, EC 5.3.1.9). Catalysed by glucose-6-phosphate isomerase: pgi.
Aminofructose 6-phosphate <=> Iminoerythrose 4-phosphate. Aminofructose 6-phosphate + D-Ribose 5-phosphate <=> Iminoerythrose 4-phosphate + Sedoheptulose 7-phosphate (R06590, EC 2.2.1.1). Catalysed by transketolase: tkt.
AMP <=> ADP. ATP + AMP <=> 2 ADP (R00127, EC 2.7.4.3). Catalysed by adenylate kinase: adk (EFREU_v1c05580).
IMP <=> Xanthosine 5'-phosphate. IMP + NAD+ + H2O <=> Xanthosine 5'-phosphate + NADH + H+ (R01130, EC 1.1.1.205). Catalysed by IMP dehydrogenase: guaB (EFREU_v1c03000).
Xanthosine 5'-phosphate <=> Xanthine. Xanthosine 5'-phosphate + Diphosphate <=> Xanthine + 5-Phospho-alpha-D-ribose 1-diphosphate (R02142, EC 2.4.2.8). Catalysed by hypoxanthine phosphoribosyltransferase: hprT (EFREU_v1c01780), hprT (EFREU_v1c04630).
Xanthosine <=> Xanthine. Xanthosine + Orthophosphate <=> Xanthine + alpha-D-Ribose 1-phosphate (R02297, EC 2.4.2.1). Catalysed by purine-nucleoside phosphorylase: deoD (EFREU_v1c04770).
Ethanol <=> Acetaldehyde. Ethanol + NAD+ <=> Acetaldehyde + NADH + H+ (R00754, EC 1.1.1.1). Catalysed by alcohol dehydrogenase, propanol-preferring: EFREU_v1c04100.
Apo-[acyl-carrier protein] <=> Acyl-carrier protein. CoA + Apo-[acyl-carrier protein] <=> Adenosine 3',5'-bisphosphate + Acyl-carrier protein (R01625, EC 2.7.8.7). Catalysed by holo-[acyl-carrier protein] synthase: acpS (EFREU_v1c04640).
1-(5'-Phosphoribosyl)-5-amino-4-(N-succinocarboxamide)-imidazole <=> 1-(5'-Phosphoribosyl)-5-amino-4-imidazolecarboxamide. 1-(5'-Phosphoribosyl)-5-amino-4-(N-succinocarboxamide)-imidazole <=> Fumarate + 1-(5'-Phosphoribosyl)-5-amino-4-imidazolecarboxamide (R04559, EC 4.3.2.2). Catalysed by adenylosuccinate lyase: purB (EFREU_v1c00570).
Sucrose <=> D-Fructose. Sucrose + H2O <=> D-Fructose + D-Glucose (R00801, EC 3.2.1.26). Catalysed by beta-fructofuranosidase: scrB (EFREU_v1c00230), EFREU_v1c01520.
Enzyme N6-(dihydrolipoyl)lysine + NAD+ <=> Enzyme N6-(lipoyl)lysine + NADH + H+ (R07618, EC 1.8.1.4). Catalysed by dihydrolipoyl dehydrogenase: pdhD.
Sinigrin-6-phosphate + H2O <=> Allyl isothiocyanate + Sulfate + D-Glucose 6-phosphate (R13792, EC 3.2.1.86). Catalysed by 6-phospho-beta-glucosidase: bglA (EFREU_v1c00270), bglA (EFREU_v1c02310).

[Other genes on the map]
plsX (EFREU_v1c02260): glycerol-3-phosphate acyltransferase PlsX [K03621; EC 2.3.1.274]

This pathway is Biosynthesis of secondary metabolites - Entomoplasma freundtii.
KEGG pathway efr01110
Class: Pathway map

[Related pathways]
Glycolysis / Gluconeogenesis; Citrate cycle (TCA cycle); Pentose phosphate pathway; Arginine biosynthesis; Purine metabolism; Alanine, aspartate and glutamate metabolism; Glycine, serine and threonine metabolism; Cysteine and methionine metabolism; Valine, leucine and isoleucine degradation; Starch and sucrose metabolism; Glycerophospholipid metabolism; Glyoxylate and dicarboxylate metabolism; Riboflavin metabolism; Pantothenate and CoA biosynthesis; Porphyrin metabolism
